Fatty Acid Degradation in Aspergillus flavus
Subsystem of Aspergillus_flavus_NRRL_21882_GCA_002443195.2-O--171.26115694713243 (zoey-rw/soil_microbe_GEMs), a genome-scale metabolic model of Aspergillus flavus. It holds 6 reactions and 12 genes.
The model file names no subsystems; reactions are grouped by the subsystem or pathway that their identifiers have in BiGG, VMH, KEGG or MetaCyc, so a group may be only a fragment of its pathway.

1. primary alcohol:NAD+ oxidoreductase (1.1.1.1)
   2-Methylbutanal + H+ + NADH(2-) <=> 2-methylbutan-1-ol + NAD(1-)  (cytosol)
   Genes: RAQ51843.1 or RAQ40816.1 or RAQ54245.1 or RAQ55524.1 or RAQ55724.1 or RAQ54998.1 or RAQ42622.1
   KEGG R00623

2. primary alcohol:NAD+ oxidoreductase (1.1.1.1)
   2-methylpropanal + H+ + NADH(2-) <=> isobutanol + NAD(1-)  (cytosol)
   Genes: RAQ51843.1 or RAQ40816.1 or RAQ54245.1 or RAQ55524.1 or RAQ55724.1 or RAQ54998.1 or RAQ42622.1
   KEGG R00623

3. (S)-3-Hydroxybutanoyl-CoA:NAD+ oxidoreductase (1.1.1.35), EC 1.1.1.211, 2.3.1.16
   (R)-3-hydroxy-butanoyl-CoA + NAD(1-) => acetoacetyl-CoA(4-) + H+ + NADH(2-)  (peroxisome)
   Genes: RAQ42388.1 or RAQ48766.1 or RAQ46047.1 or RAQ46126.1
   KEGG R01975

4. acetyl-CoA:acetyl-CoA C-acetyltransferase (2.3.1.9)
   2 acetyl-CoA(4-) <=> acetoacetyl-CoA(4-) + coenzyme A(4-)  (peroxisome)
   Genes: RAQ42099.1
   KEGG R00238

5. acetyl-CoA:acetyl-CoA C-acetyltransferase (2.3.1.9)
   2 acetyl-CoA(4-) <=> acetoacetyl-CoA(4-) + coenzyme A(4-)  (cytosol)
   Genes: RAQ42099.1
   KEGG R00238

6. acetyl-CoA:acetyl-CoA C-acetyltransferase (2.3.1.9)
   2 acetyl-CoA(4-) <=> acetoacetyl-CoA(4-) + coenzyme A(4-)  (mitochondrion)
   Genes: RAQ42099.1
   KEGG R00238

Genes: RAQ51843.1, RAQ40816.1, RAQ54245.1, RAQ55524.1, RAQ55724.1, RAQ54998.1, RAQ42622.1, RAQ42388.1, RAQ48766.1, RAQ46047.1, RAQ46126.1, RAQ42099.1